One subsystem of Genome-scale model of Yarrowia lipolytica W29 (yhong075-sketch/iyali26_gem), a genome-scale metabolic model of Yarrowia lipolytica: 105 reactions and 16 genes.

1. IPS phospholipase C
   H2O + mannosylinositol phosphorylceramide A (C24) -> ceramide-1-(C24) + mannose-1D-myo-inositol 1-phosphate  (endoplasmic reticulum)
   Genes: YALI1_D23128g [YALI1D23128g]

2. ceramide-1 hydroxylase (24C)
   H+_p+1 + NADPH + ceramide-1-(C24) + oxygen -> NADP(+)_C21H28N7O17P3 + ceramide-2-(C24) + H2O  (endoplasmic reticulum)
   Genes: YALI1_E20626g [YALI1E20626g]
   MetaNetX MNXR126673

3. ceramide-3 synthase (24C), EC 1.-.-.-
   H+_p+1 + NADPH + oxygen + ceramide-2-(C24) -> NADP(+)_C21H28N7O17P3 + H2O + ceramide-3-(C24)  (endoplasmic reticulum)
   Genes: YALI1_F17082g [YALI1F17082g]
   Rhea 33667, 33668; MetaNetX MNXR126670

4. ceramide-4 synthase (24C), EC 1.-.-.-
   H+_p+1 + NADPH + oxygen + ceramide-3-(C24) -> NADP(+)_C21H28N7O17P3 + H2O + ceramide-4-(C24)  (endoplasmic reticulum)
   Genes: YALI1_F17082g [YALI1F17082g]

5. dihydroceramidase
   ceramide-2-(C24) + H2O -> phytosphingosine + lignoceric acid  (endoplasmic reticulum)
   Genes: YALI1_D25664g [YALI1D25664g]

6. ceramide-2 synthase (24C)
   tetracosanoyl-CoA + phytosphingosine -> CoA + ceramide-2-(C24)  (endoplasmic reticulum)
   Genes: YALI1_F09542g [YALI1F09542g]
   MetaNetX MNXR182699

7. ceramide-2 synthase (26C), EC 2.3.1.24
   hexacosanoyl-CoA + phytosphingosine -> CoA + ceramide-2-(C26)  (endoplasmic reticulum)
   Genes: YALI1_F09542g [YALI1F09542g]
   MetaNetX MNXR126618

8. ceramide-3 synthase (26C), EC 1.-.-.-
   H+_p+1 + NADPH + oxygen + ceramide-2-(C26) -> NADP(+)_C21H28N7O17P3 + H2O + ceramide-3-(C26)  (endoplasmic reticulum)
   Genes: YALI1_F17082g [YALI1F17082g]
   MetaNetX MNXR126669

9. ceramide-4 synthase (26C), EC 1.-.-.-
   H+_p+1 + NADPH + oxygen + ceramide-3-(C26) -> NADP(+)_C21H28N7O17P3 + H2O + ceramide-4-(C26)  (endoplasmic reticulum)
   Genes: YALI1_F17082g [YALI1F17082g]

10. dihydroceramidase
   ceramide-2-(C26) + H2O -> phytosphingosine + cerotic acid  (endoplasmic reticulum)
   Genes: YALI1_D25664g [YALI1D25664g]

11. phytoceramidase, EC 3.5.1.23
   phytosphingosine + lignoceric acid -> ceramide-2-(C24) + H2O  (endoplasmic reticulum)
   Genes: YALI1_D25664g [YALI1D25664g]
   MetaNetX MNXR175353

12. phytoceramidase, EC 3.5.1.23
   phytosphingosine + cerotic acid -> ceramide-2-(C26) + H2O  (endoplasmic reticulum)
   Genes: YALI1_D25664g [YALI1D25664g]
   MetaNetX MNXR175353

13. sphingolipid long chain base kinase (phytosphingosine), EC 2.7.1.91
   phytosphingosine + ATP -> phytosphingosine 1-phosphate + ADP  (endoplasmic reticulum)
   Genes: YALI1_B14826g [YALI1B14826g]
   MetaNetX MNXR146437

14. Phytosphingosine phosphate lyase, EC 4.1.2.27
   phytosphingosine 1-phosphate -> 2-hydroxyhexadecanal + O-phosphoethanolamine + H+_p+1  (endoplasmic reticulum)
   Genes: COBRAProtein583 [YALI1E33285g]
   Rhea 55208, 55209; MetaNetX MNXR146152

15. 3-dehydrosphinganine reductase, EC 1.1.1.102
   3-ketosphinganine + H+_p+1 + NADPH -> NADP(+)_C21H28N7O17P3 + sphinganine  (endoplasmic reticulum)
   Genes: COBRAProtein42 [YALI1B22883g]
   Rhea 22640, 22641; KEGG R02978; MetaNetX MNXR94866

16. ceramide-1 synthase (24C)
   sphinganine + tetracosanoyl-CoA -> CoA + ceramide-1-(C24) + H+_p+1  (endoplasmic reticulum)
   Genes: YALI1_F09542g [YALI1F09542g]
   MetaNetX MNXR179209

17. ceramide-1 hydroxylase (24C), EC 1.-.-.-
   H+_p+1 + NADPH + ceramide-1-(C24) + oxygen -> NADP(+)_C21H28N7O17P3 + H2O + ceramide-2'-(C24)  (endoplasmic reticulum)
   Genes: YALI1_F17082g [YALI1F17082g]
   MetaNetX MNXR126673

18. ceramide-1 hydroxylase (26C)
   H+_p+1 + NADPH + oxygen + ceramide-1-(C26) -> NADP(+)_C21H28N7O17P3 + H2O + ceramide-2-(C26)  (endoplasmic reticulum)
   Genes: YALI1_E20626g [YALI1E20626g]
   MetaNetX MNXR126661

19. ceramide-1 hydroxylase (26C), EC 1.-.-.-
   H+_p+1 + NADPH + oxygen + ceramide-1-(C26) -> NADP(+)_C21H28N7O17P3 + H2O + ceramide-2'-(C26)  (endoplasmic reticulum)
   Genes: YALI1_F17082g [YALI1F17082g]
   MetaNetX MNXR126661

20. dihydroceramidase
   sphinganine + lignoceric acid <-> ceramide-1-(C24) + H2O + H+_p+1  (endoplasmic reticulum)
   Genes: YALI1_D25664g [YALI1D25664g]

21. dihydroceramidase
   sphinganine + cerotic acid <-> ceramide-1-(C26) + H2O + H+_p+1  (endoplasmic reticulum)
   Genes: YALI1_D25664g [YALI1D25664g]

22. serine palmitotransferase, EC 2.3.1.50
   palmitoyl-CoA + L-serine + H+_p+1 -> 3-ketosphinganine + CoA + CO2  (endoplasmic reticulum)
   Genes: YALI1_C04265g [YALI1C04265g] and YALI1_F20637g [YALI1F20637g]

23. sphingoid base-phosphate phosphatase (sphinganine 1-phosphatase), EC 3.1.3.4, 3.1.3.-
   H2O + sphinganine 1-phosphate + H+_p+1 -> sphinganine + phosphate  (endoplasmic reticulum)
   Genes: YALI1_E25290g [YALI1E25290g] or YALI1_C15776g [YALI1C15776g]
   Rhea 27514, 27515; KEGG R06520; MetaNetX MNXR188830

24. ceramide-1 synthase (26C), EC 2.3.1.24
   sphinganine + hexacosanoyl-CoA -> CoA + ceramide-1-(C26) + H+_p+1  (endoplasmic reticulum)
   Genes: YALI1_F09542g [YALI1F09542g]
   MetaNetX MNXR126619

25. dihydroceramide, NADPH: oxygen oxidoreductase
   H+_p+1 + NADPH + oxygen + Dihydroceramide -> NADP(+)_C21H28N7O17P3 + H2O + Phytoceramide  (endoplasmic reticulum)
   Genes: YALI1_E20626g [YALI1E20626g]
   MetaNetX MNXR126651

26. phytosphingosine synthesis, EC 2.7.1.17, 1.14.13.169
   NADPH + sphinganine + oxygen -> NADP(+)_C21H28N7O17P3 + H2O + phytosphingosine  (endoplasmic reticulum)
   Genes: YALI1_E20626g [YALI1E20626g]
   MetaNetX MNXR188708

27. sphingolipid long chain base kinase (sphinganine), EC 2.7.1.91
   sphinganine + ATP -> sphinganine 1-phosphate + ADP + H+_p+1  (endoplasmic reticulum)
   Genes: YALI1_B14826g [YALI1B14826g]
   Rhea 15465, 15466; KEGG R02976; MetaNetX MNXR188848

28. sphinganine phosphate lyase, EC 4.1.2.27
   sphinganine 1-phosphate -> O-phosphoethanolamine + hexadecanal + H+_p+1  (endoplasmic reticulum)
   Genes: COBRAProtein583 [YALI1E33285g]
   MetaNetX MNXR162755

29. acyl-CoA:sphingosine N-acyltransferase, EC 2.3.1.24, 2.3.1.297, 2.3.1.291, 2.3.1.298
   ceramide-1-(C24) + Acyl-coA -> CoA + Dihydroceramide  (endoplasmic reticulum)
   Genes: YALI1_F09542g [YALI1F09542g] or YALI1_D05038g [YALI1D05038g]
   KEGG R01496; MetaNetX MNXR147349

30. sphingoid base-phosphate phosphatase (phytosphingosine 1-phosphate), EC 3.1.3.4, 3.1.3.-
   H2O + phytosphingosine 1-phosphate -> phytosphingosine + phosphate  (endoplasmic reticulum)
   Genes: YALI1_E25290g [YALI1E25290g]
   MetaNetX MNXR146379

31. IPS phospholipase C
   H2O + mannosylinositol phosphorylceramide A (C26) -> ceramide-1-(C26) + mannose-1D-myo-inositol 1-phosphate  (endoplasmic reticulum)
   Genes: YALI1_D23128g [YALI1D23128g]

32. IPS phospholipase C
   H2O + mannosylinositol phosphorylceramide B' (C24) -> ceramide-2'-(C24) + mannose-1D-myo-inositol 1-phosphate  (endoplasmic reticulum)
   Genes: YALI1_D23128g [YALI1D23128g]

33. IPS phospholipase C
   H2O + mannosylinositol phosphorylceramide B' (C26) -> ceramide-2'-(C26) + mannose-1D-myo-inositol 1-phosphate  (endoplasmic reticulum)
   Genes: YALI1_D23128g [YALI1D23128g]

34. IPS phospholipase C
   H2O + mannosylinositol phosphorylceramide B (C24) -> ceramide-2-(C24) + mannose-1D-myo-inositol 1-phosphate  (endoplasmic reticulum)
   Genes: YALI1_D23128g [YALI1D23128g]

35. IPS phospholipase C
   H2O + mannosylinositol phosphorylceramide B (C26) -> ceramide-2-(C26) + mannose-1D-myo-inositol 1-phosphate  (endoplasmic reticulum)
   Genes: YALI1_D23128g [YALI1D23128g]

36. IPS phospholipase C
   H2O + mannosylinositol phosphorylceramide C (C24) -> ceramide-3-(C24) + mannose-1D-myo-inositol 1-phosphate  (endoplasmic reticulum)
   Genes: YALI1_D23128g [YALI1D23128g]

37. IPS phospholipase C
   H2O + mannosylinositol phosphorylceramide C (C26) -> ceramide-3-(C26) + mannose-1D-myo-inositol 1-phosphate  (endoplasmic reticulum)
   Genes: YALI1_D23128g [YALI1D23128g]

38. IPS phospholipase C
   H2O + mannosylinositol phosphorylceramide D (C24) -> ceramide-4-(C24) + mannose-1D-myo-inositol 1-phosphate  (endoplasmic reticulum)
   Genes: YALI1_D23128g [YALI1D23128g]

39. IPS phospholipase C
   H2O + mannosylinositol phosphorylceramide D (C26) -> ceramide-4-(C26) + mannose-1D-myo-inositol 1-phosphate  (endoplasmic reticulum)
   Genes: YALI1_D23128g [YALI1D23128g]

40. IPS phospholipase C
   H2O + inositol phosphomannosylinositol phosphoceramide A (C24) -> ceramide-1-(C24) + mannose-(1D-myo-inositol 1-phosphate)2  (endoplasmic reticulum)
   Genes: YALI1_D23128g [YALI1D23128g]

41. IPS phospholipase C
   H2O + inositol phosphomannosylinositol phosphoceramide A (C26) -> ceramide-1-(C26) + mannose-(1D-myo-inositol 1-phosphate)2  (endoplasmic reticulum)
   Genes: YALI1_D23128g [YALI1D23128g]

42. IPS phospholipase C
   H2O + inositol phosphomannosylinositol phosphoceramide B' (C24) -> ceramide-2'-(C24) + mannose-(1D-myo-inositol 1-phosphate)2  (endoplasmic reticulum)
   Genes: YALI1_D23128g [YALI1D23128g]

43. IPS phospholipase C
   H2O + inositol phosphomannosylinositol phosphoceramide B' (C26) -> ceramide-2'-(C26) + mannose-(1D-myo-inositol 1-phosphate)2  (endoplasmic reticulum)
   Genes: YALI1_D23128g [YALI1D23128g]

44. IPS phospholipase C
   H2O + inositol phosphomannosylinositol phosphoceramide B (C24) -> ceramide-2-(C24) + mannose-(1D-myo-inositol 1-phosphate)2  (endoplasmic reticulum)
   Genes: YALI1_D23128g [YALI1D23128g]

45. IPS phospholipase C
   H2O + inositol phosphomannosylinositol phosphoceramide B (C26) -> ceramide-2-(C26) + mannose-(1D-myo-inositol 1-phosphate)2  (endoplasmic reticulum)
   Genes: YALI1_D23128g [YALI1D23128g]

46. IPS phospholipase C
   H2O + inositol phosphomannosylinositol phosphoceramide C (C24) -> ceramide-3-(C24) + mannose-(1D-myo-inositol 1-phosphate)2  (endoplasmic reticulum)
   Genes: YALI1_D23128g [YALI1D23128g]

47. IPS phospholipase C
   H2O + inositol phosphomannosylinositol phosphoceramide C (C26) -> ceramide-3-(C26) + mannose-(1D-myo-inositol 1-phosphate)2  (endoplasmic reticulum)
   Genes: YALI1_D23128g [YALI1D23128g]

48. IPS phospholipase C
   H2O + inositol phosphomannosylinositol phosphoceramide D (C24) -> ceramide-4-(C24) + mannose-(1D-myo-inositol 1-phosphate)2  (endoplasmic reticulum)
   Genes: YALI1_D23128g [YALI1D23128g]

49. IPS phospholipase C
   H2O + inositol phosphomannosylinositol phosphoceramide D (C26) -> ceramide-4-(C26) + mannose-(1D-myo-inositol 1-phosphate)2  (endoplasmic reticulum)
   Genes: YALI1_D23128g [YALI1D23128g]

50. IPS phospholipase C
   H2O + inositol-P-ceramide A (C24) -> 1D-myo-inositol 3-phosphate + ceramide-1-(C24)  (mitochondria)
   Genes: YALI1_D23128g [YALI1D23128g]

51. IPS phospholipase C
   H2O + inositol-P-ceramide A (C26) -> 1D-myo-inositol 3-phosphate + ceramide-1-(C26)  (mitochondria)
   Genes: YALI1_D23128g [YALI1D23128g]

52. IPS phospholipase C
   H2O + inositol-P-ceramide B' (C24) -> 1D-myo-inositol 3-phosphate + ceramide-2'-(C24)  (mitochondria)
   Genes: YALI1_D23128g [YALI1D23128g]

53. IPS phospholipase C
   H2O + inositol-P-ceramide B' (C26) -> 1D-myo-inositol 3-phosphate + ceramide-2'-(C26)  (mitochondria)
   Genes: YALI1_D23128g [YALI1D23128g]

54. IPS phospholipase C
   H2O + inositol-P-ceramide B (C24) -> 1D-myo-inositol 3-phosphate + ceramide-2-(C24)  (mitochondria)
   Genes: YALI1_D23128g [YALI1D23128g]

55. IPS phospholipase C
   H2O + inositol-P-ceramide B (C26) -> 1D-myo-inositol 3-phosphate + ceramide-2-(C26)  (mitochondria)
   Genes: YALI1_D23128g [YALI1D23128g]

56. IPS phospholipase C
   H2O + inositol-P-ceramide C (C24) -> 1D-myo-inositol 3-phosphate + ceramide-3-(C24)  (mitochondria)
   Genes: YALI1_D23128g [YALI1D23128g]

57. IPS phospholipase C
   H2O + inositol-P-ceramide C (C26) -> 1D-myo-inositol 3-phosphate + ceramide-3-(C26)  (mitochondria)
   Genes: YALI1_D23128g [YALI1D23128g]

58. IPS phospholipase C
   H2O + inositol-P-ceramide D (C24) -> 1D-myo-inositol 3-phosphate + ceramide-4-(C24)  (mitochondria)
   Genes: YALI1_D23128g [YALI1D23128g]

59. IPS phospholipase C
   H2O + inositol-P-ceramide D (C26) -> 1D-myo-inositol 3-phosphate + ceramide-4-(C26)  (mitochondria)
   Genes: YALI1_D23128g [YALI1D23128g]

60. IPS phospholipase C
   H2O + mannosylinositol phosphorylceramide A (C24) -> ceramide-1-(C24) + mannose-1D-myo-inositol 1-phosphate  (mitochondria)
   Genes: YALI1_D23128g [YALI1D23128g]

61. IPS phospholipase C
   H2O + mannosylinositol phosphorylceramide A (C26) -> ceramide-1-(C26) + mannose-1D-myo-inositol 1-phosphate  (mitochondria)
   Genes: YALI1_D23128g [YALI1D23128g]

62. IPS phospholipase C
   H2O + mannosylinositol phosphorylceramide B' (C24) -> ceramide-2'-(C24) + mannose-1D-myo-inositol 1-phosphate  (mitochondria)
   Genes: YALI1_D23128g [YALI1D23128g]

63. IPS phospholipase C
   H2O + mannosylinositol phosphorylceramide B' (C26) -> ceramide-2'-(C26) + mannose-1D-myo-inositol 1-phosphate  (mitochondria)
   Genes: YALI1_D23128g [YALI1D23128g]

64. IPS phospholipase C
   H2O + mannosylinositol phosphorylceramide B (C24) -> ceramide-2-(C24) + mannose-1D-myo-inositol 1-phosphate  (mitochondria)
   Genes: YALI1_D23128g [YALI1D23128g]

65. IPS phospholipase C
   H2O + mannosylinositol phosphorylceramide B (C26) -> ceramide-2-(C26) + mannose-1D-myo-inositol 1-phosphate  (mitochondria)
   Genes: YALI1_D23128g [YALI1D23128g]

66. IPS phospholipase C
   H2O + mannosylinositol phosphorylceramide C (C24) -> ceramide-3-(C24) + mannose-1D-myo-inositol 1-phosphate  (mitochondria)
   Genes: YALI1_D23128g [YALI1D23128g]

67. IPS phospholipase C
   H2O + mannosylinositol phosphorylceramide C (C26) -> ceramide-3-(C26) + mannose-1D-myo-inositol 1-phosphate  (mitochondria)
   Genes: YALI1_D23128g [YALI1D23128g]

68. IPS phospholipase C
   H2O + mannosylinositol phosphorylceramide D (C24) -> ceramide-4-(C24) + mannose-1D-myo-inositol 1-phosphate  (mitochondria)
   Genes: YALI1_D23128g [YALI1D23128g]

69. IPS phospholipase C
   H2O + mannosylinositol phosphorylceramide D (C26) -> ceramide-4-(C26) + mannose-1D-myo-inositol 1-phosphate  (mitochondria)
   Genes: YALI1_D23128g [YALI1D23128g]

70. IPS phospholipase C
   H2O + inositol phosphomannosylinositol phosphoceramide A (C24) -> ceramide-1-(C24) + mannose-(1D-myo-inositol 1-phosphate)2  (mitochondria)
   Genes: YALI1_D23128g [YALI1D23128g]

71. IPS phospholipase C
   H2O + inositol phosphomannosylinositol phosphoceramide A (C26) -> ceramide-1-(C26) + mannose-(1D-myo-inositol 1-phosphate)2  (mitochondria)
   Genes: YALI1_D23128g [YALI1D23128g]

72. IPS phospholipase C
   H2O + inositol phosphomannosylinositol phosphoceramide B' (C24) -> ceramide-2'-(C24) + mannose-(1D-myo-inositol 1-phosphate)2  (mitochondria)
   Genes: YALI1_D23128g [YALI1D23128g]

73. IPS phospholipase C
   H2O + inositol phosphomannosylinositol phosphoceramide B' (C26) -> ceramide-2'-(C26) + mannose-(1D-myo-inositol 1-phosphate)2  (mitochondria)
   Genes: YALI1_D23128g [YALI1D23128g]

74. IPS phospholipase C
   H2O + inositol phosphomannosylinositol phosphoceramide B (C24) -> ceramide-2-(C24) + mannose-(1D-myo-inositol 1-phosphate)2  (mitochondria)
   Genes: YALI1_D23128g [YALI1D23128g]

75. IPS phospholipase C
   H2O + inositol phosphomannosylinositol phosphoceramide B (C26) -> ceramide-2-(C26) + mannose-(1D-myo-inositol 1-phosphate)2  (mitochondria)
   Genes: YALI1_D23128g [YALI1D23128g]

76. IPS phospholipase C
   H2O + inositol phosphomannosylinositol phosphoceramide C (C24) -> ceramide-3-(C24) + mannose-(1D-myo-inositol 1-phosphate)2  (mitochondria)
   Genes: YALI1_D23128g [YALI1D23128g]

77. IPS phospholipase C
   H2O + inositol phosphomannosylinositol phosphoceramide C (C26) -> ceramide-3-(C26) + mannose-(1D-myo-inositol 1-phosphate)2  (mitochondria)
   Genes: YALI1_D23128g [YALI1D23128g]

78. IPS phospholipase C
   H2O + inositol phosphomannosylinositol phosphoceramide D (C24) -> ceramide-4-(C24) + mannose-(1D-myo-inositol 1-phosphate)2  (mitochondria)
   Genes: YALI1_D23128g [YALI1D23128g]

79. IPS phospholipase C
   H2O + inositol phosphomannosylinositol phosphoceramide D (C26) -> ceramide-4-(C26) + mannose-(1D-myo-inositol 1-phosphate)2  (mitochondria)
   Genes: YALI1_D23128g [YALI1D23128g]

80. IPS phospholipase C
   H2O + inositol-P-ceramide A (C24) -> ceramide-1-(C24) + 1D-myo-inositol 1-phosphate + 2 H+_p+1  (endoplasmic reticulum)
   Genes: YALI1_D23128g [YALI1D23128g]
   MetaNetX MNXR144838

81. IPS phospholipase C
   H2O + inositol-P-ceramide A (C26) -> ceramide-1-(C26) + 1D-myo-inositol 1-phosphate + 2 H+_p+1  (endoplasmic reticulum)
   Genes: YALI1_D23128g [YALI1D23128g]
   MetaNetX MNXR144839

82. IPS phospholipase C
   H2O + inositol-P-ceramide B' (C24) -> ceramide-2'-(C24) + 1D-myo-inositol 1-phosphate + 2 H+_p+1  (endoplasmic reticulum)
   Genes: YALI1_D23128g [YALI1D23128g]

83. IPS phospholipase C
   H2O + inositol-P-ceramide B' (C26) -> ceramide-2'-(C26) + 1D-myo-inositol 1-phosphate + 2 H+_p+1  (endoplasmic reticulum)
   Genes: YALI1_D23128g [YALI1D23128g]

84. IPS phospholipase C
   H2O + inositol-P-ceramide B (C24) -> ceramide-2-(C24) + 1D-myo-inositol 1-phosphate + 2 H+_p+1  (endoplasmic reticulum)
   Genes: YALI1_D23128g [YALI1D23128g]
   MetaNetX MNXR144840

85. IPS phospholipase C
   H2O + inositol-P-ceramide B (C26) -> ceramide-2-(C26) + 1D-myo-inositol 1-phosphate + 2 H+_p+1  (endoplasmic reticulum)
   Genes: YALI1_D23128g [YALI1D23128g]
   MetaNetX MNXR144841

86. IPS phospholipase C
   H2O + inositol-P-ceramide C (C24) -> ceramide-3-(C24) + 1D-myo-inositol 1-phosphate + 2 H+_p+1  (endoplasmic reticulum)
   Genes: YALI1_D23128g [YALI1D23128g]
   MetaNetX MNXR144842

87. IPS phospholipase C
   H2O + inositol-P-ceramide C (C26) -> ceramide-3-(C26) + 1D-myo-inositol 1-phosphate + 2 H+_p+1  (endoplasmic reticulum)
   Genes: YALI1_D23128g [YALI1D23128g]
   MetaNetX MNXR144843

88. IPS phospholipase C
   H2O + inositol-P-ceramide D (C24) -> ceramide-4-(C24) + 1D-myo-inositol 1-phosphate + 2 H+_p+1  (endoplasmic reticulum)
   Genes: YALI1_D23128g [YALI1D23128g]

89. IPS phospholipase C
   H2O + inositol-P-ceramide D (C26) -> ceramide-4-(C26) + 1D-myo-inositol 1-phosphate + 2 H+_p+1  (endoplasmic reticulum)
   Genes: YALI1_D23128g [YALI1D23128g]

90. Ceramide-1 synthase (26C)
   hexacosanoyl-CoA + Sphinganine -> H+_p+1 + CoA + Ceramide-1 (Sphinganine:n-C26:0)  (cytoplasm)
   Genes: YALI1_F09542g [YALI1F09542g] or YALI1_D05038g [YALI1D05038g]
   MetaNetX MNXR126619

91. Inositol phosphorylceramide synthase (ceramide-1, 26C), yeast-specific, EC 1.14.19.17
   0.01 1-phosphatidyl-1D-myo-inositol + Ceramide-1 (Sphinganine:n-C26:0) -> 0.01 1,2-Diacyl-sn-glycerol + 0.01 Inositol phosphorylceramide, ceramide-1 (26C), yeast-specific  (cytoplasm)
   Genes: YALI1_D08000g [YALI1D08000g]
   MetaNetX MNXR144672

92. mannose-inositol phosphorylceramide synthase (ceramide-1, 26C), yeast-specific
   GDP-alpha-D-mannose + 0.01 Inositol phosphorylceramide, ceramide-1 (26C), yeast-specific -> H+_p+1 + GDP + 0.01 mannosylinositol phosphorylceramide A (C26)  (cytoplasm)
   Genes: YALI1_F10633g [YALI1F10633g] and YALI1_F21567g [YALI1F21567g]
   MetaNetX MNXR144660

93. Ceramide-1 synthase (24C)
   tetracosanoyl-CoA + Sphinganine -> H+_p+1 + CoA + Ceramide-1 (Sphinganine:n-C24:0)  (cytoplasm)
   Genes: YALI1_F09542g [YALI1F09542g] or YALI1_D05038g [YALI1D05038g]
   MetaNetX MNXR179209

94. Inositol phosphorylceramide synthase (ceramide-1, 24C), yeast-specific, EC 1.14.19.17
   0.01 1-phosphatidyl-1D-myo-inositol + Ceramide-1 (Sphinganine:n-C24:0) -> 0.01 1,2-Diacyl-sn-glycerol + 0.01 Inositol phosphorylceramide, ceramide-1 (24C), yeast-specific  (cytoplasm)
   Genes: YALI1_D08000g [YALI1D08000g]
   MetaNetX MNXR144673

95. mannose-inositiol phophorylceramide synthase (ceramide-1, 24C), yeast-specific
   GDP-alpha-D-mannose + 0.01 Inositol phosphorylceramide, ceramide-1 (24C), yeast-specific -> H+_p+1 + GDP + 0.01 mannosylinositol phosphorylceramide A (C24)  (cytoplasm)
   Genes: YALI1_F10633g [YALI1F10633g] and YALI1_F21567g [YALI1F21567g]
   MetaNetX MNXR144661

96. Ceramide-2 synthase (24C)
   tetracosanoyl-CoA + Phytosphingosine -> H+_p+1 + CoA + Ceramide-2 (Phytosphingosine:n-C24:0)  (cytoplasm)
   Genes: YALI1_F09542g [YALI1F09542g] or YALI1_D05038g [YALI1D05038g]
   MetaNetX MNXR182699

97. Inositol phosphorylceramide synthase (ceramide-2, 24C), yeast-specific, EC 1.14.19.17
   0.01 1-phosphatidyl-1D-myo-inositol + Ceramide-2 (Phytosphingosine:n-C24:0) -> 0.01 1,2-Diacyl-sn-glycerol + 0.01 Inositol phosphorylceramide, ceramide-2 (24C), yeast-specific  (cytoplasm)
   Genes: YALI1_D08000g [YALI1D08000g]
   MetaNetX MNXR144671

98. mannose-inositol phosphorylceramide synthase (ceramide-2, 24C), yeast-specific
   GDP-alpha-D-mannose + 0.01 Inositol phosphorylceramide, ceramide-2 (24C), yeast-specific -> H+_p+1 + GDP + 0.01 mannosylinositol phosphorylceramide B (C24)  (cytoplasm)
   Genes: YALI1_F10633g [YALI1F10633g] and YALI1_F21567g [YALI1F21567g]
   MetaNetX MNXR144659

99. Ceramide-2 synthase (26C)
   hexacosanoyl-CoA + Phytosphingosine -> H+_p+1 + CoA + Ceramide-2 (Phytosphingosine:n-C26:0)  (cytoplasm)
   Genes: YALI1_F09542g [YALI1F09542g] or YALI1_D05038g [YALI1D05038g]
   MetaNetX MNXR126618

100. Inositol phosphoryceramide synthase (ceramide-2, 26C), yeast-specific, EC 1.14.19.17
   0.01 1-phosphatidyl-1D-myo-inositol + Ceramide-2 (Phytosphingosine:n-C26:0) -> 0.01 1,2-Diacyl-sn-glycerol + 0.01 Inositol phosphorylceramide, ceramide-2 (26C), yeast-specific  (cytoplasm)
   Genes: YALI1_D08000g [YALI1D08000g]
   MetaNetX MNXR144670

101. mannose-inositol phosphorylceramide synthase (ceramide-2, 26C), yeast-specific
   GDP-alpha-D-mannose + 0.01 Inositol phosphorylceramide, ceramide-2 (26C), yeast-specific -> H+_p+1 + GDP + 0.01 mannosylinositol phosphorylceramide B (C26)  (cytoplasm)
   Genes: YALI1_F10633g [YALI1F10633g] and YALI1_F21567g [YALI1F21567g]
   MetaNetX MNXR144658

102. Inositol phosphorylceramide synthase (ceramide-3, 24C), yeast-specific, EC 1.14.19.17
   0.01 1-phosphatidyl-1D-myo-inositol + Ceramide-3 (Phytosphingosine:n-C24:0OH) -> 0.01 1,2-Diacyl-sn-glycerol + 0.01 Inositol phosphorylceramide, ceramide-3 (24C), yeast-specific  (cytoplasm)
   Genes: YALI1_D08000g [YALI1D08000g]
   MetaNetX MNXR144669

103. mannose-inositol phosphorylceramide synthase (ceramide-3, 24C), yeast-specific
   GDP-alpha-D-mannose + 0.01 Inositol phosphorylceramide, ceramide-3 (24C), yeast-specific -> H+_p+1 + GDP + 0.01 mannosylinositol phosphorylceramide C (C24)  (cytoplasm)
   Genes: YALI1_F10633g [YALI1F10633g] and YALI1_F21567g [YALI1F21567g]
   MetaNetX MNXR144657

104. Inositol phosphorylceramide synthase (ceramide-3, 26C), yeast-specific, EC 1.14.19.17
   0.01 1-phosphatidyl-1D-myo-inositol + Ceramide-3 (Phytosphingosine:n-C26:0OH) -> 0.01 1,2-Diacyl-sn-glycerol + 0.01 Inositol phosphorylceramide, ceramide-3 (26C), yeast-specific  (cytoplasm)
   Genes: YALI1_D08000g [YALI1D08000g]
   MetaNetX MNXR144668

105. mannose-inositol phosphorylceramide synthase (ceramide-3, 26C), yeast-specific
   GDP-alpha-D-mannose + 0.01 Inositol phosphorylceramide, ceramide-3 (26C), yeast-specific -> H+_p+1 + GDP + 0.01 mannosylinositol phosphorylceramide C (C26)  (cytoplasm)
   Genes: YALI1_F10633g [YALI1F10633g] and YALI1_F21567g [YALI1F21567g]
   MetaNetX MNXR144656

Subsystem: Sphingolipid metabolism